A KEGG organism pathway
Organism: Prevotella scopos (Prokaryotes > Bacteria > Bacteroidota > Prevotella)
Projected from a reference pathway through KEGG orthologs, so not all of it need apply to this organism.
Only part of this genome's gene assignments is listed here. (part 1 of 2)

Reaction sequence 1:
(1) L-Aspartate <=> 4-Phospho-L-aspartate. ATP + L-Aspartate <=> ADP + 4-Phospho-L-aspartate (R00480, EC 2.7.2.4). Catalysed by aspartate kinase: J4856_03715; bifunctional aspartokinase / homoserine dehydrogenase 1: thrA (J4856_01285).
(2) 4-Phospho-L-aspartate <=> L-Aspartate 4-semialdehyde. L-Aspartate 4-semialdehyde + Orthophosphate + NADP+ <=> 4-Phospho-L-aspartate + NADPH + H+ (R02291, EC 1.2.1.11). Catalysed by aspartate-semialdehyde dehydrogenase: J4856_11215.
(3) L-Aspartate 4-semialdehyde <=> (2S,4S)-4-Hydroxy-2,3,4,5-tetrahydrodipicolinate. L-Aspartate 4-semialdehyde + Pyruvate <=> (2S,4S)-4-Hydroxy-2,3,4,5-tetrahydrodipicolinate + H2O (R10147, EC 4.3.3.7). Catalysed by 4-hydroxy-tetrahydrodipicolinate synthase: J4856_01340.
(4) (2S,4S)-4-Hydroxy-2,3,4,5-tetrahydrodipicolinate <=> 2,3,4,5-Tetrahydrodipicolinate. 2,3,4,5-Tetrahydrodipicolinate + NAD+ + H2O <=> (2S,4S)-4-Hydroxy-2,3,4,5-tetrahydrodipicolinate + NADH + H+ (R04198, EC 1.17.1.8). Catalysed by 4-hydroxy-tetrahydrodipicolinate reductase: dapB (J4856_05520). Alternatively: 2,3,4,5-Tetrahydrodipicolinate + NADP+ + H2O <=> (2S,4S)-4-Hydroxy-2,3,4,5-tetrahydrodipicolinate + NADPH + H+ (R04199, EC 1.17.1.8). Catalysed by 4-hydroxy-tetrahydrodipicolinate reductase: dapB.
(5) 2,3,4,5-Tetrahydrodipicolinate <=> LL-2,6-Diaminoheptanedioate. LL-2,6-Diaminoheptanedioate + 2-Oxoglutarate <=> 2,3,4,5-Tetrahydrodipicolinate + L-Glutamate + H2O (R07613, EC 2.6.1.83). Catalysed by LL-diaminopimelate aminotransferase: J4856_06410.
(6) LL-2,6-Diaminoheptanedioate <=> meso-2,6-Diaminoheptanedioate (R02735, EC 5.1.1.7). Catalysed by diaminopimelate epimerase: J4856_06415.
(7) meso-2,6-Diaminoheptanedioate <=> L-Lysine. meso-2,6-Diaminoheptanedioate <=> L-Lysine + CO2 (R00451, EC 4.1.1.20). Catalysed by diaminopimelate decarboxylase: lysA (J4856_03720).

Reaction sequence 2:
(1) D-Glucose 1-phosphate <=> dTDP-glucose. dTTP + D-Glucose 1-phosphate <=> Diphosphate + dTDP-glucose (R02328, EC 2.7.7.24). Catalysed by glucose-1-phosphate thymidylyltransferase: rfbA (J4856_08310).
(2) dTDP-glucose <=> dTDP-4-oxo-6-deoxy-D-glucose. dTDP-glucose <=> dTDP-4-oxo-6-deoxy-D-glucose + H2O (R06513, EC 4.2.1.46). Catalysed by dTDP-glucose 4,6-dehydratase: rfbB (J4856_02625).
(3) dTDP-4-oxo-6-deoxy-D-glucose <=> dTDP-4-dehydro-beta-L-rhamnose (R06514, EC 5.1.3.13). Catalysed by dTDP-4-dehydrorhamnose 3,5-epimerase: rfbC (J4856_02905).
(4) dTDP-4-dehydro-beta-L-rhamnose <=> dTDP-L-rhamnose. dTDP-L-rhamnose + NADP+ <=> dTDP-4-dehydro-beta-L-rhamnose + NADPH + H+ (R02777, EC 1.1.1.133). Catalysed by dTDP-4-dehydrorhamnose reductase: rfbD (J4856_09670).

Reaction sequence 3:
(1) L-Serine <=> O-Acetyl-L-serine. L-Serine + Acetyl-CoA <=> O-Acetyl-L-serine + CoA (R00586, EC 2.3.1.30). Catalysed by serine O-acetyltransferase: J4856_02235.
(2) O-Acetyl-L-serine + Hydrogen sulfide <=> L-Cysteine. O-Acetyl-L-serine + Hydrogen sulfide <=> L-Cysteine + Acetate (R00897, EC 2.5.1.47). Catalysed by cysteine synthase: cysK (J4856_10950).

Reaction sequence 4 (genes listed for only part of it):
(1) GTP <=> 2,5-Diamino-6-(5-phospho-D-ribosylamino)pyrimidin-4(3H)-one. GTP + 4 H2O <=> Formate + 2,5-Diamino-6-(5-phospho-D-ribosylamino)pyrimidin-4(3H)-one + 2 Orthophosphate (R00425, EC 3.5.4.25). Catalysed by 3,4-dihydroxy 2-butanone 4-phosphate synthase / GTP cyclohydrolase II: J4856_07300.
(2) 2,5-Diamino-6-(5-phospho-D-ribosylamino)pyrimidin-4(3H)-one <=> 5-Amino-6-(5'-phosphoribosylamino)uracil. 2,5-Diamino-6-(5-phospho-D-ribosylamino)pyrimidin-4(3H)-one + H2O <=> 5-Amino-6-(5'-phosphoribosylamino)uracil + Ammonia (R03459, EC 3.5.4.26). Catalysed by diaminohydroxyphosphoribosylaminopyrimidine deaminase / 5-amino-6-(5-phosphoribosylamino)uracil reductase: ribD (J4856_11975).
(3) 5-Amino-6-(5'-phosphoribosylamino)uracil <=> 5-Amino-6-(5'-phospho-D-ribitylamino)uracil. 5-Amino-6-(5'-phospho-D-ribitylamino)uracil + NADP+ <=> 5-Amino-6-(5'-phosphoribosylamino)uracil + NADPH + H+ (R03458, EC 1.1.1.193). Catalysed by diaminohydroxyphosphoribosylaminopyrimidine deaminase / 5-amino-6-(5-phosphoribosylamino)uracil reductase: ribD.
(4) 5-Amino-6-(5'-phospho-D-ribitylamino)uracil <=> 5-Amino-6-(1-D-ribitylamino)uracil. Reaction R07280.
(5) New starting compound: D-Ribulose 5-phosphate <=> L-3,4-Dihydroxybutan-2-one 4-phosphate. D-Ribulose 5-phosphate <=> L-3,4-Dihydroxybutan-2-one 4-phosphate + Formate (R07281, EC 4.1.99.12). Catalysed by 3,4-dihydroxy 2-butanone 4-phosphate synthase / GTP cyclohydrolase II: J4856_07300.
(6) 5-Amino-6-(1-D-ribitylamino)uracil + L-3,4-Dihydroxybutan-2-one 4-phosphate <=> 6,7-Dimethyl-8-(D-ribityl)lumazine. 5-Amino-6-(1-D-ribitylamino)uracil + L-3,4-Dihydroxybutan-2-one 4-phosphate <=> 6,7-Dimethyl-8-(D-ribityl)lumazine + 2 H2O + Orthophosphate (R04457, EC 2.5.1.78). Catalysed by 6,7-dimethyl-8-ribityllumazine synthase: J4856_01360.
(7) 6,7-Dimethyl-8-(D-ribityl)lumazine <=> Riboflavin. 2 6,7-Dimethyl-8-(D-ribityl)lumazine <=> Riboflavin + 5-Amino-6-(1-D-ribitylamino)uracil (R00066, EC 2.5.1.9). Catalysed by riboflavin synthase: J4856_01715.
(8) Riboflavin <=> FMN. ATP + Riboflavin <=> ADP + FMN (R00549, EC 2.7.1.26). Catalysed by riboflavin kinase / FMN adenylyltransferase: J4856_10660.
(9) FMN <=> FAD. ATP + FMN <=> Diphosphate + FAD (R00161, EC 2.7.7.2). Catalysed by riboflavin kinase / FMN adenylyltransferase: J4856_10660.

Reaction sequence 5 (genes listed for only part of it):
(1) D-Glyceraldehyde 3-phosphate + Pyruvate <=> 1-Deoxy-D-xylulose 5-phosphate. Pyruvate + D-Glyceraldehyde 3-phosphate <=> 1-Deoxy-D-xylulose 5-phosphate + CO2 (R05636, EC 2.2.1.7). Catalysed by 1-deoxy-D-xylulose-5-phosphate synthase: J4856_11075.
(2) 1-Deoxy-D-xylulose 5-phosphate <=> 2-C-Methyl-D-erythritol 4-phosphate. 2-C-Methyl-D-erythritol 4-phosphate + NADP+ <=> 1-Deoxy-D-xylulose 5-phosphate + NADPH + H+ (R05688, EC 1.1.1.267). Catalysed by 1-deoxy-D-xylulose-5-phosphate reductoisomerase: J4856_06555.
(3) 2-C-Methyl-D-erythritol 4-phosphate <=> 4-(Cytidine 5'-diphospho)-2-C-methyl-D-erythritol. 2-C-Methyl-D-erythritol 4-phosphate + CTP <=> 4-(Cytidine 5'-diphospho)-2-C-methyl-D-erythritol + Diphosphate (R05633, EC 2.7.7.60). Catalysed by 2-C-methyl-D-erythritol 4-phosphate cytidylyltransferase: J4856_06000, J4856_06440.
(4) 4-(Cytidine 5'-diphospho)-2-C-methyl-D-erythritol <=> 2-Phospho-4-(cytidine 5'-diphospho)-2-C-methyl-D-erythritol. 4-(Cytidine 5'-diphospho)-2-C-methyl-D-erythritol + ATP <=> 2-Phospho-4-(cytidine 5'-diphospho)-2-C-methyl-D-erythritol + ADP (R05634, EC 2.7.1.148). Catalysed by 4-diphosphocytidyl-2-C-methyl-D-erythritol kinase: J4856_02040.
(5) 2-Phospho-4-(cytidine 5'-diphospho)-2-C-methyl-D-erythritol <=> 2-C-Methyl-D-erythritol 2,4-cyclodiphosphate. 2-Phospho-4-(cytidine 5'-diphospho)-2-C-methyl-D-erythritol <=> 2-C-Methyl-D-erythritol 2,4-cyclodiphosphate + CMP (R05637, EC 4.6.1.12). Catalysed by 2-C-methyl-D-erythritol 2,4-cyclodiphosphate synthase: J4856_05830.
(6) 2-C-Methyl-D-erythritol 2,4-cyclodiphosphate <=> 1-Hydroxy-2-methyl-2-butenyl 4-diphosphate. 2-C-Methyl-D-erythritol 2,4-cyclodiphosphate + 2 Reduced ferredoxin <=> 1-Hydroxy-2-methyl-2-butenyl 4-diphosphate + H2O + 2 Oxidized ferredoxin (R08689, EC 1.17.7.1). Catalysed by (E)-4-hydroxy-3-methylbut-2-enyl-diphosphate synthase: J4856_12845. Alternatively: 1-Hydroxy-2-methyl-2-butenyl 4-diphosphate + H2O + Oxidized flavodoxin <=> 2-C-Methyl-D-erythritol 2,4-cyclodiphosphate + Reduced flavodoxin (R10859, EC 1.17.7.3). Catalysed by (E)-4-hydroxy-3-methylbut-2-enyl-diphosphate synthase: J4856_12845.
(7) 1-Hydroxy-2-methyl-2-butenyl 4-diphosphate <=> Isopentenyl diphosphate. 1-Hydroxy-2-methyl-2-butenyl 4-diphosphate + 2 Reduced ferredoxin + 2 H+ <=> Isopentenyl diphosphate + 2 Oxidized ferredoxin + H2O (R05884, EC 1.17.7.4). Catalysed by 4-hydroxy-3-methylbut-2-en-1-yl diphosphate reductase: J4856_03440.
(8) Isopentenyl diphosphate <=> Dimethylallyl diphosphate. Reaction R01123.

Reaction sequence 6 (genes listed for only part of it):
(1) Chorismate <=> Isochorismate (R01717, EC 5.4.4.2). Catalysed by isochorismate synthase: J4856_10330.
(2) Isochorismate <=> 2-Succinyl-5-enolpyruvyl-6-hydroxy-3-cyclohexene-1-carboxylate. Isochorismate + 2-Oxoglutarate <=> 2-Succinyl-5-enolpyruvyl-6-hydroxy-3-cyclohexene-1-carboxylate + CO2 (R08165, EC 2.2.1.9). Catalysed by 2-succinyl-5-enolpyruvyl-6-hydroxy-3-cyclohexene-1-carboxylate synthase: menD (J4856_10335).
(3) 2-Succinyl-5-enolpyruvyl-6-hydroxy-3-cyclohexene-1-carboxylate <=> (1R,6R)-6-Hydroxy-2-succinylcyclohexa-2,4-diene-1-carboxylate. Reaction R08166.
(4) (1R,6R)-6-Hydroxy-2-succinylcyclohexa-2,4-diene-1-carboxylate <=> 2-Succinylbenzoate. Reaction R04031.
(5) 2-Succinylbenzoate <=> 2-Succinylbenzoyl-CoA. ATP + 2-Succinylbenzoate + CoA <=> AMP + Diphosphate + 2-Succinylbenzoyl-CoA (R04030, EC 6.2.1.26). Catalysed by o-succinylbenzoate---CoA ligase: J4856_10355.
(6) 2-Succinylbenzoyl-CoA <=> 1,4-Dihydroxy-2-naphthoyl-CoA. 2-Succinylbenzoyl-CoA <=> 1,4-Dihydroxy-2-naphthoyl-CoA + H2O (R07263, EC 4.1.3.36). Catalysed by naphthoate synthase: menB (J4856_10340).
(7) 1,4-Dihydroxy-2-naphthoyl-CoA <=> 1,4-Dihydroxy-2-naphthoate. Reaction R07262.
(8) 1,4-Dihydroxy-2-naphthoate + all-trans-Polyprenyl diphosphate <=> Demethylmenaquinol. all-trans-Polyprenyl diphosphate + 1,4-Dihydroxy-2-naphthoate <=> Demethylmenaquinol + Diphosphate + CO2 (R10757, EC 2.5.1.74). Catalysed by 1,4-dihydroxy-2-naphthoate polyprenyltransferase: menA (J4856_00865).
(9) Demethylmenaquinol <=> Menaquinol. Demethylmenaquinol + S-Adenosyl-L-methionine <=> Menaquinol + S-Adenosyl-L-homocysteine (R09736, EC 2.1.1.163). Catalysed by demethylmenaquinone methyltransferase / 2-methoxy-6-polyprenyl-1,4-benzoquinol methylase: ubiE (J4856_02185).

Reaction sequence 7 (genes listed for only part of it):
(1) Phosphoenolpyruvate + D-Erythrose 4-phosphate <=> 2-Dehydro-3-deoxy-D-arabino-heptonate 7-phosphate. Reaction R01826.
(2) 2-Dehydro-3-deoxy-D-arabino-heptonate 7-phosphate <=> 3-Dehydroquinate. 2-Dehydro-3-deoxy-D-arabino-heptonate 7-phosphate <=> 3-Dehydroquinate + Orthophosphate (R03083, EC 4.2.3.4). Catalysed by 3-dehydroquinate synthase: aroB (J4856_00685).
(3) 3-Dehydroquinate <=> 3-Dehydroshikimate. 3-Dehydroquinate <=> 3-Dehydroshikimate + H2O (R03084, EC 4.2.1.10). Catalysed by 3-dehydroquinate dehydratase II: aroQ (J4856_12195).
(4) 3-Dehydroshikimate <=> Shikimate. Reaction R02413.
(5) Shikimate <=> Shikimate 3-phosphate. ATP + Shikimate <=> ADP + Shikimate 3-phosphate (R02412, EC 2.7.1.71). Catalysed by shikimate kinase: J4856_05950.
(6) Shikimate 3-phosphate <=> 5-O-(1-Carboxyvinyl)-3-phosphoshikimate. Phosphoenolpyruvate + Shikimate 3-phosphate <=> Orthophosphate + 5-O-(1-Carboxyvinyl)-3-phosphoshikimate (R03460, EC 2.5.1.19). Catalysed by 3-phosphoshikimate 1-carboxyvinyltransferase: J4856_07575.
(7) 5-O-(1-Carboxyvinyl)-3-phosphoshikimate <=> Chorismate. 5-O-(1-Carboxyvinyl)-3-phosphoshikimate <=> Chorismate + Orthophosphate (R01714, EC 4.2.3.5). Catalysed by chorismate synthase: aroC (J4856_07915).

Reaction sequence 8 (genes listed for only part of it):
(1) L-Valine <=> 3-Methyl-2-oxobutanoic acid. L-Valine + 2-Oxoglutarate <=> 3-Methyl-2-oxobutanoic acid + L-Glutamate (R01214, EC 2.6.1.42). Catalysed by branched-chain amino acid aminotransferase: J4856_08920.
(2) 3-Methyl-2-oxobutanoic acid <=> 2-Dehydropantoate. 5,10-Methylenetetrahydrofolate + 3-Methyl-2-oxobutanoic acid + H2O <=> Tetrahydrofolate + 2-Dehydropantoate (R01226, EC 2.1.2.11). Catalysed by 3-methyl-2-oxobutanoate hydroxymethyltransferase: panB (J4856_02550).
(3) 2-Dehydropantoate <=> (R)-Pantoate. Reaction R02472.
(4) New starting compound: L-Aspartate <=> beta-Alanine. L-Aspartate <=> beta-Alanine + CO2 (R00489, EC 4.1.1.11). Catalysed by aspartate 1-decarboxylase: J4856_01880.
(5) (R)-Pantoate + beta-Alanine <=> Pantothenate. ATP + (R)-Pantoate + beta-Alanine <=> AMP + Diphosphate + Pantothenate (R02473, EC 6.3.2.1). Catalysed by pantoate--beta-alanine ligase: J4856_01875.

Reaction sequence 9 (genes listed for only part of it):
(1) L-Aspartate <=> 4-Phospho-L-aspartate. Reaction R00480 (J4856_03715, thrA), as in step 1 of reaction sequence 1.
(2) 4-Phospho-L-aspartate <=> L-Aspartate 4-semialdehyde. Reaction R02291 (J4856_11215), as in step 2 of reaction sequence 1.
(3) L-Aspartate 4-semialdehyde <=> L-Homoserine. L-Homoserine + NAD+ <=> L-Aspartate 4-semialdehyde + NADH + H+ (R01773, EC 1.1.1.3). Catalysed by bifunctional aspartokinase / homoserine dehydrogenase 1: thrA. Alternatively: L-Homoserine + NADP+ <=> L-Aspartate 4-semialdehyde + NADPH + H+ (R01775, EC 1.1.1.3). Catalysed by bifunctional aspartokinase / homoserine dehydrogenase 1: thrA.
(4) L-Homoserine <=> O-Phospho-L-homoserine. Reaction R01771.
(5) O-Phospho-L-homoserine <=> L-Threonine. Reaction R01466.

Reaction sequence 10:
(1) Dimethylallyl diphosphate + Isopentenyl diphosphate <=> Geranyl diphosphate. Dimethylallyl diphosphate + Isopentenyl diphosphate <=> Diphosphate + Geranyl diphosphate (R01658, EC 2.5.1.1). Catalysed by geranylgeranyl diphosphate synthase, type II: J4856_00505.
(2) Geranyl diphosphate + Isopentenyl diphosphate <=> trans,trans-Farnesyl diphosphate. Geranyl diphosphate + Isopentenyl diphosphate <=> Diphosphate + trans,trans-Farnesyl diphosphate (R02003, EC 2.5.1.10). Catalysed by geranylgeranyl diphosphate synthase, type II: J4856_00505.
(3) trans,trans-Farnesyl diphosphate + Isopentenyl diphosphate <=> Geranylgeranyl diphosphate. trans,trans-Farnesyl diphosphate + Isopentenyl diphosphate <=> Diphosphate + Geranylgeranyl diphosphate (R02061, EC 2.5.1.29). Catalysed by geranylgeranyl diphosphate synthase, type II: J4856_00505.

Further reactions:
* (S)-3-Methyl-2-oxopentanoic acid <=> L-Isoleucine. L-Isoleucine + 2-Oxoglutarate <=> (S)-3-Methyl-2-oxopentanoic acid + L-Glutamate (R02199, EC 2.6.1.42). Catalysed by branched-chain amino acid aminotransferase: J4856_08920.
* 3-(Imidazol-4-yl)-2-oxopropyl phosphate <=> L-Histidinol phosphate. L-Histidinol phosphate + 2-Oxoglutarate <=> 3-(Imidazol-4-yl)-2-oxopropyl phosphate + L-Glutamate (R03243, EC 2.6.1.9). Catalysed by histidinol-phosphate aminotransferase: hisC (J4856_01390).
* L-Glutamate <=> L-Glutamyl-tRNA(Glu). tRNA(Glu) + L-Glutamate + ATP <=> L-Glutamyl-tRNA(Glu) + Diphosphate + AMP (R05578, EC 6.1.1.17). Catalysed by glutamyl-tRNA synthetase: J4856_06680.
* Hydroxymethylbilane <=> Uroporphyrinogen III. Hydroxymethylbilane <=> Uroporphyrinogen III + H2O (R03165, EC 4.2.1.75). Catalysed by uroporphyrinogen-III synthase: J4856_12155.
* Coproporphyrinogen III <=> Protoporphyrinogen IX. Coproporphyrinogen III + 2 S-Adenosyl-L-methionine <=> Protoporphyrinogen IX + 2 CO2 + 2 L-Methionine + 2 5'-Deoxyadenosine (R06895, EC 1.3.98.3). Catalysed by oxygen-independent coproporphyrinogen III oxidase: hemN (J4856_06285).
* Protoporphyrinogen IX <=> Protoporphyrin. Protoporphyrinogen IX + 3 Oxygen <=> Protoporphyrin + 3 Hydrogen peroxide (R03222, EC 1.3.3.4). Catalysed by protoporphyrinogen/coproporphyrinogen III oxidase: hemG (J4856_06290).
* 2-Phosphoglycolate <=> Glycolate. 2-Phosphoglycolate + H2O <=> Glycolate + Orthophosphate (R01334, EC 3.1.3.18). Catalysed by phosphoglycolate phosphatase: J4856_02070, J4856_04145.
* Glycine <=> L-Serine. 5,10-Methylenetetrahydrofolate + Glycine + H2O <=> Tetrahydrofolate + L-Serine (R00945, EC 2.1.2.1). Catalysed by glycine hydroxymethyltransferase: J4856_08925.
* Hydroxypyruvate <=> D-Glycerate. D-Glycerate + NAD+ <=> Hydroxypyruvate + NADH + H+ (R01388, EC 1.1.1.29). Catalysed by glycerate dehydrogenase: J4856_05320.
* Glycine <=> Ammonia. Glycine + Tetrahydrofolate + NAD+ <=> 5,10-Methylenetetrahydrofolate + Ammonia + CO2 + NADH + H+ (R01221, EC 1.4.1.27). Catalysed by glycine cleavage system P protein (glycine dehydrogenase) subunit 1: gcvPA (J4856_01730); glycine cleavage system P protein (glycine dehydrogenase) subunit 2: gcvPB (J4856_01725); dihydrolipoyl dehydrogenase: lpdA (J4856_01720); glycine cleavage system T protein (aminomethyltransferase): gcvT (J4856_01740); glycine cleavage system H protein: gcvH (J4856_01735).
* 2-Methoxy-6-all-trans-polyprenyl-1,4-benzoquinol <=> 5-Methoxy-2-methyl-3-(all-trans-polyprenyl)benzene-1,4-diol. S-Adenosyl-L-methionine + 2-Methoxy-6-all-trans-polyprenyl-1,4-benzoquinol <=> S-Adenosyl-L-homocysteine + 5-Methoxy-2-methyl-3-(all-trans-polyprenyl)benzene-1,4-diol (R09737, EC 2.1.1.201). Catalysed by demethylmenaquinone methyltransferase / 2-methoxy-6-polyprenyl-1,4-benzoquinol methylase: ubiE.
* D-Fructose 6-phosphate <=> D-Mannose 6-phosphate. D-Mannose 6-phosphate <=> D-Fructose 6-phosphate (R00772, EC 5.3.1.8). Catalysed by mannose-6-phosphate isomerase: J4856_07410.
* D-Mannose 6-phosphate <=> D-Mannose 1-phosphate (R01818, EC 5.4.2.8). Catalysed by phosphomannomutase: glmM (J4856_09835).
* D-Mannose 1-phosphate <=> GDP-mannose. GTP + D-Mannose 1-phosphate <=> Diphosphate + GDP-mannose (R00885, EC 2.7.7.13). Catalysed by mannose-1-phosphate guanylyltransferase: J4856_02870, J4856_11785.
* Indoleglycerol phosphate <=> Indole. Indoleglycerol phosphate <=> Indole + D-Glyceraldehyde 3-phosphate (R02340, EC 4.2.1.20). Catalysed by tryptophan synthase beta chain: J4856_02315.
* L-Methionine <=> S-Adenosyl-L-methionine. Orthophosphate + Diphosphate + S-Adenosyl-L-methionine <=> ATP + L-Methionine + H2O (R00177, EC 2.5.1.6). Catalysed by S-adenosylmethionine synthetase: metK (J4856_12165).
* (S)-Malate <=> Oxaloacetate. (S)-Malate + NAD+ <=> Oxaloacetate + NADH + H+ (R00342, EC 1.1.1.37). Catalysed by malate dehydrogenase: J4856_06710.
* ADP-glucose <=> Amylose. ADP-glucose + Amylose <=> ADP + Amylose (R02421, EC 2.4.1.21). Catalysed by starch synthase: J4856_01870.
* Amylose <=> Starch (R02110, EC 2.4.1.18). Catalysed by 1,4-alpha-glucan branching enzyme: J4856_01420.
* Ammonia <=> L-Glutamine. ATP + L-Glutamate + Ammonia <=> ADP + Orthophosphate + L-Glutamine (R00253, EC 6.3.1.2). Catalysed by glutamine synthetase: J4856_06385, J4856_07955.
* L-Glutamine <=> Carbamoyl phosphate. 2 ATP + L-Glutamine + HCO3- + H2O <=> 2 ADP + Orthophosphate + L-Glutamate + Carbamoyl phosphate (R00575, EC 6.3.5.5). Catalysed by carbamoyl-phosphate synthase large subunit: carB (J4856_09480); carbamoyl-phosphate synthase small subunit: carA (J4856_09485).
* Chorismate <=> Anthranilate. Chorismate + Ammonia <=> Anthranilate + Pyruvate + H2O (R00985, EC 4.1.3.27). Catalysed by anthranilate synthase component II: J4856_09705.
* Chorismate <=> Anthranilate. Chorismate + L-Glutamine <=> Anthranilate + Pyruvate + L-Glutamate (R00986, EC 4.1.3.27). Catalysed by anthranilate synthase component II: J4856_09705.
* Indoleglycerol phosphate <=> L-Tryptophan. L-Serine + Indoleglycerol phosphate <=> L-Tryptophan + D-Glyceraldehyde 3-phosphate + H2O (R02722, EC 4.2.1.20). Catalysed by tryptophan synthase beta chain: J4856_02315.
* Chorismate <=> Prephenate (R01715, EC 5.4.99.5). Catalysed by chorismate mutase: J4856_07875.
* Phenylpyruvate <=> L-Phenylalanine. L-Phenylalanine + 2-Oxoglutarate <=> Phenylpyruvate + L-Glutamate (R00694, EC 2.6.1.1, 2.6.1.9). Catalysed by aspartate aminotransferase: J4856_01370, J4856_07305; histidinol-phosphate aminotransferase: hisC.
* trans,trans-Farnesyl diphosphate <=> di-trans,poly-cis-Undecaprenyl diphosphate. trans,trans-Farnesyl diphosphate + 8 Isopentenyl diphosphate <=> di-trans,poly-cis-Undecaprenyl diphosphate + 8 Diphosphate (R06447, EC 2.5.1.31). Catalysed by undecaprenyl diphosphate synthase: J4856_12375.
* trans,trans-Farnesyl diphosphate <=> all-trans-Octaprenyl diphosphate. trans,trans-Farnesyl diphosphate + 5 Isopentenyl diphosphate <=> all-trans-Octaprenyl diphosphate + 5 Diphosphate (R09248, EC 2.5.1.90). Catalysed by octaprenyl-diphosphate synthase: J4856_12920.
* Acyl-carrier protein + Malonyl-CoA <=> Malonyl-[acyl-carrier protein]. Malonyl-CoA + Acyl-carrier protein <=> CoA + Malonyl-[acyl-carrier protein] (R01626, EC 2.3.1.39). Catalysed by [acyl-carrier-protein] S-malonyltransferase: fabD (J4856_01670).
* cis-beta-D-Glucosyl-2-hydroxycinnamate <=> cis-2-Hydroxycinnamate. cis-beta-D-Glucosyl-2-hydroxycinnamate + H2O <=> cis-2-Hydroxycinnamate + D-Glucose (R04998, EC 3.2.1.21). Catalysed by beta-glucosidase: bglX (J4856_11680).

The pathway described above: Biosynthesis of secondary metabolites - Prevotella scopos
KEGG pathway pscj01110
Class: Pathway map
